# Tryptophan metabolism - Salmonella enterica subsp. enterica serovar Dublin
KEGG pathway sed00380
Organism: Salmonella enterica subsp. enterica serovar Dublin (Prokaryotes > Bacteria > Enterobacteria > Salmonella)
Derived from the reference map by orthology, which does not show that the pathway is active here.
Class: Metabolism > Amino acid metabolism

Reactions
* 3-Hydroxyanthranilate => Cinnavalininate. 2 3-Hydroxyanthranilate + 4 Oxygen <=> Cinnavalininate + 2 Superoxide + 2 Hydrogen peroxide + 2 H+ (R02670, EC 1.11.1.21, 1.11.1.6). Catalysed by catalase: SeD_A2026; catalase-peroxidase: katG (SeD_A4512).
* 2-Oxoadipate => Glutaryl-CoA. 2-Oxoadipate + CoA + NAD+ <=> Glutaryl-CoA + CO2 + NADH + H+ (R01933, EC 1.2.1.-). Catalysed by dihydrolipoyl dehydrogenase: lpdA (SeD_A0167); 2-oxoglutarate dehydrogenase E2 component (dihydrolipoamide succinyltransferase): sucB (SeD_A0831).
* Crotonoyl-CoA => (S)-3-Hydroxybutanoyl-CoA. (S)-3-Hydroxybutanoyl-CoA <=> Crotonoyl-CoA + H2O (R03026, EC 4.2.1.17). Catalysed by 3-hydroxyacyl-CoA dehydrogenase / enoyl-CoA hydratase / 3-hydroxybutyryl-CoA epimerase: fadJ (SeD_A2742); 3-hydroxyacyl-CoA dehydrogenase / enoyl-CoA hydratase / 3-hydroxybutyryl-CoA epimerase / enoyl-CoA isomerase: fadB (SeD_A4369).
* (S)-3-Hydroxybutanoyl-CoA => Acetoacetyl-CoA. (S)-3-Hydroxybutanoyl-CoA + NAD+ <=> Acetoacetyl-CoA + NADH + H+ (R01975, EC 1.1.1.35). Catalysed by 3-hydroxyacyl-CoA dehydrogenase / enoyl-CoA hydratase / 3-hydroxybutyryl-CoA epimerase: fadJ; 3-hydroxyacyl-CoA dehydrogenase / enoyl-CoA hydratase / 3-hydroxybutyryl-CoA epimerase / enoyl-CoA isomerase: fadB.
* Acetoacetyl-CoA => Acetyl-CoA. 2 Acetyl-CoA <=> CoA + Acetoacetyl-CoA (R00238, EC 2.3.1.9). Catalysed by acetyl-CoA C-acetyltransferase: SeD_A3352.
